Propanoate metabolism in Abiotrophia defectiva ATCC 49176
Subsystem of panAbiotrophia (opencobra/cobratoolbox), a genome-scale metabolic model of Abiotrophia defectiva ATCC 49176. It holds 4 reactions and 7 genes.

reaction | equation | compartment | EC | gene rule | PMID
Acetoacetyl Coenzyme A:Acetate Coa-Transferase | Acetoacetate + ATP + CoA => Acetoacetyl-CoA + AMP + Diphosphate | cytosol | 6.2.1.16 | unknown gene and (592010.4.peg.1070 or 592010.4.peg.907 or 592010.4.peg.584) | -
2-Oxobutanoate formate lyase | 2-Oxobutanoate + CoA => Formate + Propanoyl-CoA | cytosol | 2.3.1, 2.3.1.54 | 592010.4.peg.969 or 592010.4.peg.968 | -
Phosphate acetyltransferase | phosphate + Propanoyl-CoA => CoA + Propanoyl phosphate | cytosol | 2.3.1.222, 2.3.1.8 | 592010.4.peg.114 | -
Propionate kinase | ADP + Propanoyl phosphate <=> ATP + Propionate | cytosol | 2.7.2.15 | 592010.4.peg.115 | -